Biosynthesis of secondary metabolites - Mycobacterium tuberculosis Beijing/NITR203 (part 1 of 3)
KEGG pathway mtj01110
Organism: Mycobacterium tuberculosis Beijing/NITR203 (Prokaryotes > Bacteria > Actinomycetota > Mycobacterium)
Genes are placed on KEGG's reference pathway by orthology. The organism may not use every step.
Class: Pathway map

## Valine/isoleucine biosynthesis, pyruvate => valine / 2-oxobutanoate => isoleucine (module M00019, complete in this genome)
1. Pyruvate <=> (S)-2-Acetolactate. (S)-2-Acetolactate + CO2 <=> 2 Pyruvate (R00226, EC 2.2.1.6). Catalysed by acetolactate synthase I/II/III large subunit: J112_16080, J112_18660; acetolactate synthase I/III small subunit: ilvH (J112_16075).
2. (S)-2-Acetolactate <=> 3-Hydroxy-3-methyl-2-oxobutanoic acid (R05071, EC 1.1.1.86). Catalysed by ketol-acid reductoisomerase: J112_16070.
3. 3-Hydroxy-3-methyl-2-oxobutanoic acid <=> (R)-2,3-Dihydroxy-3-methylbutanoate. (R)-2,3-Dihydroxy-3-methylbutanoate + NADP+ <=> 3-Hydroxy-3-methyl-2-oxobutanoic acid + NADPH + H+ (R04440, EC 1.1.1.86). Catalysed by ketol-acid reductoisomerase: J112_16070.
- Alternative to steps 2-3: (S)-2-Acetolactate => (R)-2,3-Dihydroxy-3-methylbutanoate. (R)-2,3-Dihydroxy-3-methylbutanoate + NADP+ <=> (S)-2-Acetolactate + NADPH + H+ (R04439, EC 1.1.1.86). Catalysed by ketol-acid reductoisomerase: J112_16070.
4. (R)-2,3-Dihydroxy-3-methylbutanoate <=> 3-Methyl-2-oxobutanoic acid. (R)-2,3-Dihydroxy-3-methylbutanoate <=> 3-Methyl-2-oxobutanoic acid + H2O (R04441, EC 4.2.1.9). Catalysed by dihydroxy-acid dehydratase: J112_01045.
5. 3-Methyl-2-oxobutanoic acid <=> L-Valine. L-Valine + 2-Oxoglutarate <=> 3-Methyl-2-oxobutanoic acid + L-Glutamate (R01214, EC 2.6.1.42). Catalysed by branched-chain amino acid aminotransferase: J112_11850.
6. New starting compound: 2-Oxobutanoate <=> (S)-2-Aceto-2-hydroxybutanoate. Pyruvate + 2-Oxobutanoate <=> (S)-2-Aceto-2-hydroxybutanoate + CO2 (R08648, EC 2.2.1.6). Catalysed by acetolactate synthase I/II/III large subunit: J112_16080, J112_18660; acetolactate synthase I/III small subunit: ilvH.
7. (S)-2-Aceto-2-hydroxybutanoate <=> (R)-3-Hydroxy-3-methyl-2-oxopentanoate (R05069, EC 1.1.1.86). Catalysed by ketol-acid reductoisomerase: J112_16070.
8. (R)-3-Hydroxy-3-methyl-2-oxopentanoate <=> (R)-2,3-Dihydroxy-3-methylpentanoate. (R)-2,3-Dihydroxy-3-methylpentanoate + NADP+ <=> (R)-3-Hydroxy-3-methyl-2-oxopentanoate + NADPH + H+ (R05068, EC 1.1.1.86). Catalysed by ketol-acid reductoisomerase: J112_16070.
9. (R)-2,3-Dihydroxy-3-methylpentanoate <=> (S)-3-Methyl-2-oxopentanoic acid. (R)-2,3-Dihydroxy-3-methylpentanoate <=> (S)-3-Methyl-2-oxopentanoic acid + H2O (R05070, EC 4.2.1.9). Catalysed by dihydroxy-acid dehydratase: J112_01045.
10. (S)-3-Methyl-2-oxopentanoic acid <=> L-Isoleucine. L-Isoleucine + 2-Oxoglutarate <=> (S)-3-Methyl-2-oxopentanoic acid + L-Glutamate (R02199, EC 2.6.1.42). Catalysed by branched-chain amino acid aminotransferase: J112_11850.

## Histidine biosynthesis, PRPP => histidine (module M00026, complete in this genome)
1. 5-Phospho-alpha-D-ribose 1-diphosphate <=> 1-(5-Phospho-D-ribosyl)-ATP. 1-(5-Phospho-D-ribosyl)-ATP + Diphosphate <=> ATP + 5-Phospho-alpha-D-ribose 1-diphosphate (R01071, EC 2.4.2.17). Catalysed by ATP phosphoribosyltransferase: hisG (J112_11355).
2. 1-(5-Phospho-D-ribosyl)-ATP <=> Phosphoribosyl-AMP. 1-(5-Phospho-D-ribosyl)-ATP + H2O <=> Phosphoribosyl-AMP + Diphosphate (R04035, EC 3.6.1.31). Catalysed by phosphoribosyl-ATP pyrophosphohydrolase: hisE (J112_11360).
3. Phosphoribosyl-AMP <=> 5-(5-Phospho-D-ribosylaminoformimino)-1-(5-phosphoribosyl)-imidazole-4-carboxamide. Phosphoribosyl-AMP + H2O <=> 5-(5-Phospho-D-ribosylaminoformimino)-1-(5-phosphoribosyl)-imidazole-4-carboxamide (R04037, EC 3.5.4.19). Catalysed by phosphoribosyl-AMP cyclohydrolase: hisI (J112_08600).
4. 5-(5-Phospho-D-ribosylaminoformimino)-1-(5-phosphoribosyl)-imidazole-4-carboxamide <=> N-(5'-Phospho-D-1'-ribulosylformimino)-5-amino-1-(5''-phospho-D-ribosyl)-4-imidazolecarboxamide (R04640, EC 5.3.1.16). Catalysed by phosphoribosyl isomerase A: J112_08585.
5. N-(5'-Phospho-D-1'-ribulosylformimino)-5-amino-1-(5''-phospho-D-ribosyl)-4-imidazolecarboxamide <=> D-erythro-1-(Imidazol-4-yl)glycerol 3-phosphate. N-(5'-Phospho-D-1'-ribulosylformimino)-5-amino-1-(5''-phospho-D-ribosyl)-4-imidazolecarboxamide + L-Glutamine <=> D-erythro-1-(Imidazol-4-yl)glycerol 3-phosphate + 1-(5'-Phosphoribosyl)-5-amino-4-imidazolecarboxamide + L-Glutamate (R04558, EC 4.3.2.10). Catalysed by imidazole glycerol-phosphate synthase subunit HisF: J112_08595; imidazole glycerol-phosphate synthase subunit HisH: hisH (J112_08580).
6. D-erythro-1-(Imidazol-4-yl)glycerol 3-phosphate <=> 3-(Imidazol-4-yl)-2-oxopropyl phosphate. D-erythro-1-(Imidazol-4-yl)glycerol 3-phosphate <=> 3-(Imidazol-4-yl)-2-oxopropyl phosphate + H2O (R03457, EC 4.2.1.19). Catalysed by imidazoleglycerol-phosphate dehydratase: hisB (J112_08575).
7. 3-(Imidazol-4-yl)-2-oxopropyl phosphate <=> L-Histidinol phosphate. L-Histidinol phosphate + 2-Oxoglutarate <=> 3-(Imidazol-4-yl)-2-oxopropyl phosphate + L-Glutamate (R03243, EC 2.6.1.9). Catalysed by histidinol-phosphate aminotransferase: J112_08570, J112_11970, J112_20280.
8. L-Histidinol phosphate <=> L-Histidinol. L-Histidinol phosphate + H2O <=> L-Histidinol + Orthophosphate (R03013, EC 3.1.3.15). Catalysed by histidinol-phosphatase: J112_16825.
9. L-Histidinol <=> L-Histidinal. L-Histidinol + NAD+ <=> L-Histidinal + NADH + H+ (R03012, EC 1.1.1.23). Catalysed by histidinol dehydrogenase: hisD (J112_08565).
10. L-Histidinal <=> L-Histidine. L-Histidinal + H2O + NAD+ <=> L-Histidine + NADH + H+ (R01163, EC 1.1.1.23). Catalysed by histidinol dehydrogenase: hisD.

## C5 isoprenoid biosynthesis, non-mevalonate pathway (module M00096, complete in this genome)
1. D-Glyceraldehyde 3-phosphate + Pyruvate <=> 1-Deoxy-D-xylulose 5-phosphate. Pyruvate + D-Glyceraldehyde 3-phosphate <=> 1-Deoxy-D-xylulose 5-phosphate + CO2 (R05636, EC 2.2.1.7). Catalysed by 1-deoxy-D-xylulose-5-phosphate synthase: J112_14380, J112_18185.
2. 1-Deoxy-D-xylulose 5-phosphate <=> 2-C-Methyl-D-erythritol 4-phosphate. 2-C-Methyl-D-erythritol 4-phosphate + NADP+ <=> 1-Deoxy-D-xylulose 5-phosphate + NADPH + H+ (R05688, EC 1.1.1.267). Catalysed by 1-deoxy-D-xylulose-5-phosphate reductoisomerase: J112_15375.
3. 2-C-Methyl-D-erythritol 4-phosphate <=> 4-(Cytidine 5'-diphospho)-2-C-methyl-D-erythritol. 2-C-Methyl-D-erythritol 4-phosphate + CTP <=> 4-(Cytidine 5'-diphospho)-2-C-methyl-D-erythritol + Diphosphate (R05633, EC 2.7.7.60). Catalysed by 2-C-methyl-D-erythritol 4-phosphate cytidylyltransferase: ispD (J112_19285).
4. 4-(Cytidine 5'-diphospho)-2-C-methyl-D-erythritol <=> 2-Phospho-4-(cytidine 5'-diphospho)-2-C-methyl-D-erythritol. 4-(Cytidine 5'-diphospho)-2-C-methyl-D-erythritol + ATP <=> 2-Phospho-4-(cytidine 5'-diphospho)-2-C-methyl-D-erythritol + ADP (R05634, EC 2.7.1.148). Catalysed by 4-diphosphocytidyl-2-C-methyl-D-erythritol kinase: J112_05460.
5. 2-Phospho-4-(cytidine 5'-diphospho)-2-C-methyl-D-erythritol <=> 2-C-Methyl-D-erythritol 2,4-cyclodiphosphate. 2-Phospho-4-(cytidine 5'-diphospho)-2-C-methyl-D-erythritol <=> 2-C-Methyl-D-erythritol 2,4-cyclodiphosphate + CMP (R05637, EC 4.6.1.12). Catalysed by 2-C-methyl-D-erythritol 2,4-cyclodiphosphate synthase: ispF (J112_19280).
6. 2-C-Methyl-D-erythritol 2,4-cyclodiphosphate <=> 1-Hydroxy-2-methyl-2-butenyl 4-diphosphate. 2-C-Methyl-D-erythritol 2,4-cyclodiphosphate + 2 Reduced ferredoxin <=> 1-Hydroxy-2-methyl-2-butenyl 4-diphosphate + H2O + 2 Oxidized ferredoxin (R08689, EC 1.17.7.1). Catalysed by (E)-4-hydroxy-3-methylbut-2-enyl-diphosphate synthase: ispG (J112_15365). Alternatively: 1-Hydroxy-2-methyl-2-butenyl 4-diphosphate + H2O + Oxidized flavodoxin <=> 2-C-Methyl-D-erythritol 2,4-cyclodiphosphate + Reduced flavodoxin (R10859, EC 1.17.7.3). Catalysed by (E)-4-hydroxy-3-methylbut-2-enyl-diphosphate synthase: ispG.
7. 1-Hydroxy-2-methyl-2-butenyl 4-diphosphate <=> Isopentenyl diphosphate. 1-Hydroxy-2-methyl-2-butenyl 4-diphosphate + 2 Reduced ferredoxin + 2 H+ <=> Isopentenyl diphosphate + 2 Oxidized ferredoxin + H2O (R05884, EC 1.17.7.4). Catalysed by 4-hydroxy-3-methylbut-2-en-1-yl diphosphate reductase: ispH (J112_05995), J112_18200.
8. Isopentenyl diphosphate <=> Dimethylallyl diphosphate (R01123, EC 5.3.3.2). Catalysed by isopentenyl-diphosphate Delta-isomerase: J112_09310.

## Siroheme biosynthesis, glutamyl-tRNA => siroheme (module M00846, complete in this genome)
1. L-Glutamyl-tRNA(Glu) <=> (S)-4-Amino-5-oxopentanoate. L-Glutamyl-tRNA(Glu) + NADPH + H+ <=> (S)-4-Amino-5-oxopentanoate + tRNA(Glu) + NADP+ (R04109, EC 1.2.1.70). Catalysed by glutamyl-tRNA reductase: hemA (J112_02725).
2. (S)-4-Amino-5-oxopentanoate <=> 5-Aminolevulinate. 5-Aminolevulinate <=> (S)-4-Amino-5-oxopentanoate (R02272, EC 5.4.3.8). Catalysed by glutamate-1-semialdehyde 2,1-aminomutase: J112_02805.
3. 5-Aminolevulinate <=> Porphobilinogen. 2 5-Aminolevulinate <=> Porphobilinogen + 2 H2O (R00036, EC 4.2.1.24). Catalysed by porphobilinogen synthase: J112_02740.
4. Porphobilinogen <=> Hydroxymethylbilane. 4 Porphobilinogen + H2O <=> Hydroxymethylbilane + 4 Ammonia (R00084, EC 2.5.1.61). Catalysed by hydroxymethylbilane synthase: hemC (J112_02730).
5. Hydroxymethylbilane <=> Uroporphyrinogen III. Hydroxymethylbilane <=> Uroporphyrinogen III + H2O (R03165, EC 4.2.1.75). Catalysed by uroporphyrinogen-III synthase: J112_01400; uroporphyrinogen III methyltransferase / synthase: J112_02735.
6. Uroporphyrinogen III <=> Precorrin 2. 2 S-Adenosyl-L-methionine + Uroporphyrinogen III <=> 2 S-Adenosyl-L-homocysteine + Precorrin 2 (R03194, EC 2.1.1.107). Catalysed by uroporphyrin-III C-methyltransferase / precorrin-2 dehydrogenase / sirohydrochlorin ferrochelatase: J112_15245; uroporphyrinogen III methyltransferase / synthase: J112_02735.
7. Precorrin 2 <=> Sirohydrochlorin. Precorrin 2 + NAD+ <=> Sirohydrochlorin + NADH + H+ (R03947, EC 1.3.1.76). Catalysed by uroporphyrin-III C-methyltransferase / precorrin-2 dehydrogenase / sirohydrochlorin ferrochelatase: J112_15245.
8. Sirohydrochlorin <=> Siroheme. Siroheme + 2 H+ <=> Fe2+ + Sirohydrochlorin (R02864, EC 4.99.1.4). Catalysed by uroporphyrin-III C-methyltransferase / precorrin-2 dehydrogenase / sirohydrochlorin ferrochelatase: J112_15245.

## Glyoxylate cycle (module M00012, complete in this genome)
1. Acetyl-CoA + Oxaloacetate <=> Citrate. Citrate + CoA <=> Acetyl-CoA + H2O + Oxaloacetate (R00351, EC 2.3.3.1, 2.3.3.5). Catalysed by citrate synthase: J112_04790, gltA (J112_04835), J112_06100.
2. Citrate <=> cis-Aconitate. Citrate <=> cis-Aconitate + H2O (R01325, EC 4.2.1.3). Catalysed by aconitate hydratase: J112_07925.
3. cis-Aconitate <=> Isocitrate. Isocitrate <=> cis-Aconitate + H2O (R01900, EC 4.2.1.3). Catalysed by aconitate hydratase: J112_07925.
4. Isocitrate <=> Glyoxylate. Isocitrate <=> Succinate + Glyoxylate (R00479, EC 4.1.3.1). Catalysed by isocitrate/methylisocitrate lyase: J112_02485, J112_10205, J112_10210.
5. Acetyl-CoA + Glyoxylate <=> (S)-Malate. (S)-Malate + CoA <=> Acetyl-CoA + H2O + Glyoxylate (R00472, EC 2.3.3.9). Catalysed by malate synthase: J112_09800.
6. (S)-Malate <=> Oxaloacetate. (S)-Malate + NAD+ <=> Oxaloacetate + NADH + H+ (R00342, EC 1.1.1.37). Catalysed by malate dehydrogenase: J112_06680.

## Threonine biosynthesis, aspartate => homoserine => threonine (module M00018, complete in this genome)
1. L-Aspartate <=> 4-Phospho-L-aspartate. ATP + L-Aspartate <=> ADP + 4-Phospho-L-aspartate (R00480, EC 2.7.2.4). Catalysed by aspartate kinase: J112_19935.
2. 4-Phospho-L-aspartate <=> L-Aspartate 4-semialdehyde. L-Aspartate 4-semialdehyde + Orthophosphate + NADP+ <=> 4-Phospho-L-aspartate + NADPH + H+ (R02291, EC 1.2.1.11). Catalysed by aspartate-semialdehyde dehydrogenase: J112_19930.
3. L-Aspartate 4-semialdehyde <=> L-Homoserine. L-Homoserine + NAD+ <=> L-Aspartate 4-semialdehyde + NADH + H+ (R01773, EC 1.1.1.3). Catalysed by homoserine dehydrogenase: J112_06970. Alternatively: L-Homoserine + NADP+ <=> L-Aspartate 4-semialdehyde + NADPH + H+ (R01775, EC 1.1.1.3). Catalysed by homoserine dehydrogenase: J112_06970.
4. L-Homoserine <=> O-Phospho-L-homoserine. ATP + L-Homoserine <=> ADP + O-Phospho-L-homoserine (R01771, EC 2.7.1.39). Catalysed by homoserine kinase: J112_06985.
5. O-Phospho-L-homoserine <=> L-Threonine. O-Phospho-L-homoserine + H2O <=> L-Threonine + Orthophosphate (R01466, EC 4.2.3.1). Catalysed by threonine synthase: J112_06975.

## Ornithine-ammonia cycle (module M00978, complete in this genome)
1. Ammonia <=> L-Glutamine. ATP + L-Glutamate + Ammonia <=> ADP + Orthophosphate + L-Glutamine (R00253, EC 6.3.1.2). Catalysed by glutamine synthetase: J112_10010, J112_11905, J112_11915, J112_15320.
2. L-Glutamine <=> Carbamoyl phosphate. 2 ATP + L-Glutamine + HCO3- + H2O <=> 2 ADP + Orthophosphate + L-Glutamate + Carbamoyl phosphate (R00575, EC 6.3.5.5). Catalysed by carbamoyl-phosphate synthase large subunit: carB (J112_07455); carbamoyl-phosphate synthase small subunit: J112_07450.
3. Carbamoyl phosphate <=> L-Citrulline. Carbamoyl phosphate + L-Ornithine <=> Orthophosphate + L-Citrulline (R01398, EC 2.1.3.3). Catalysed by ornithine carbamoyltransferase: J112_08860.
4. L-Citrulline <=> N-(L-Arginino)succinate. ATP + L-Citrulline + L-Aspartate <=> AMP + Diphosphate + N-(L-Arginino)succinate (R01954, EC 6.3.4.5). Catalysed by argininosuccinate synthase: J112_08870.
5. N-(L-Arginino)succinate <=> L-Arginine. N-(L-Arginino)succinate <=> Fumarate + L-Arginine (R01086, EC 4.3.2.1). Catalysed by argininosuccinate lyase: J112_08875.
6. L-Arginine <=> CO2 + Ammonia. L-Arginine + 2 H2O <=> L-Ornithine + CO2 + 2 Ammonia (R13308, EC 3.5.3.27). Catalysed by arginine dihydrolase: J112_12460.

## Pantothenate biosynthesis, valine/L-aspartate => pantothenate (module M00119, complete in this genome)
1. L-Valine <=> 3-Methyl-2-oxobutanoic acid. Reaction R01214 (J112_11850), as in step 5 of module M00019.
2. 3-Methyl-2-oxobutanoic acid <=> 2-Dehydropantoate. 5,10-Methylenetetrahydrofolate + 3-Methyl-2-oxobutanoic acid + H2O <=> Tetrahydrofolate + 2-Dehydropantoate (R01226, EC 2.1.2.11). Catalysed by 3-methyl-2-oxobutanoate hydroxymethyltransferase: panB (J112_11935).
3. 2-Dehydropantoate <=> (R)-Pantoate. (R)-Pantoate + NADP+ <=> 2-Dehydropantoate + NADPH + H+ (R02472, EC 1.1.1.169). Catalysed by 2-dehydropantoate 2-reductase: J112_13805.
4. New starting compound: L-Aspartate <=> beta-Alanine. L-Aspartate <=> beta-Alanine + CO2 (R00489, EC 4.1.1.11, 4.1.1.15). Catalysed by aspartate 1-decarboxylase: J112_19380; glutamate decarboxylase: J112_18480.
5. (R)-Pantoate + beta-Alanine <=> Pantothenate. ATP + (R)-Pantoate + beta-Alanine <=> AMP + Diphosphate + Pantothenate (R02473, EC 6.3.2.1). Catalysed by pantoate--beta-alanine ligase: panC (J112_19385).

## Leucine biosynthesis, 2-oxoisovalerate => 2-oxoisocaproate (module M00432, complete in this genome)
1. 3-Methyl-2-oxobutanoic acid + Acetyl-CoA <=> alpha-Isopropylmalate. alpha-Isopropylmalate + CoA <=> Acetyl-CoA + 3-Methyl-2-oxobutanoic acid + H2O (R01213, EC 2.3.3.13). Catalysed by 2-isopropylmalate synthase: J112_19940.
2. alpha-Isopropylmalate <=> (2R,3S)-3-Isopropylmalate. alpha-Isopropylmalate <=> 2-Isopropylmaleate + H2O (R03968, EC 4.2.1.33). Catalysed by 3-isopropylmalate/(R)-2-methylmalate dehydratase large subunit: J112_15995; 3-isopropylmalate/(R)-2-methylmalate dehydratase small subunit: leuD (J112_15990). Then: (2R,3S)-3-Isopropylmalate <=> 2-Isopropylmaleate + H2O (R04001, EC 4.2.1.33). Catalysed by 3-isopropylmalate/(R)-2-methylmalate dehydratase large subunit: J112_15995; 3-isopropylmalate/(R)-2-methylmalate dehydratase small subunit: leuD.
3. (2R,3S)-3-Isopropylmalate => 4-Methyl-2-oxopentanoate. (2R,3S)-3-Isopropylmalate + NAD+ <=> (2S)-2-Isopropyl-3-oxosuccinate + NADH + H+ (R04426, EC 1.1.1.85). Catalysed by 3-isopropylmalate dehydrogenase: J112_16030. Then: 4-Methyl-2-oxopentanoate + CO2 <=> (2S)-2-Isopropyl-3-oxosuccinate (R01652). Non-enzymatic.

## dTDP-L-Rha biosynthesis, Glc-1P => dTDP-L-Rha (module M00793, complete in this genome)
1. D-Glucose 1-phosphate <=> dTDP-glucose. dTTP + D-Glucose 1-phosphate <=> Diphosphate + dTDP-glucose (R02328, EC 2.7.7.24). Catalysed by glucose-1-phosphate thymidylyltransferase: J112_01800.
2. dTDP-glucose <=> dTDP-4-oxo-6-deoxy-D-glucose. dTDP-glucose <=> dTDP-4-oxo-6-deoxy-D-glucose + H2O (R06513, EC 4.2.1.46). Catalysed by dTDP-glucose 4,6-dehydratase: J112_18635, J112_20345.
3. dTDP-4-oxo-6-deoxy-D-glucose <=> dTDP-4-dehydro-beta-L-rhamnose (R06514, EC 5.1.3.13). Catalysed by dTDP-4-dehydrorhamnose 3,5-epimerase: J112_18640.
4. dTDP-4-dehydro-beta-L-rhamnose <=> dTDP-L-rhamnose. dTDP-L-rhamnose + NADP+ <=> dTDP-4-dehydro-beta-L-rhamnose + NADPH + H+ (R02777, EC 1.1.1.133). Catalysed by dTDP-4-dehydrorhamnose reductase: J112_17560.

## C10-C20 isoprenoid biosynthesis, bacteria (module M00364, complete in this genome)
1. Dimethylallyl diphosphate + Isopentenyl diphosphate <=> Geranyl diphosphate. Dimethylallyl diphosphate + Isopentenyl diphosphate <=> Diphosphate + Geranyl diphosphate (R01658, EC 2.5.1.1). Catalysed by geranylgeranyl diphosphate synthase, type I: J112_11655, J112_18205, J112_18285.
2. Geranyl diphosphate + Isopentenyl diphosphate <=> trans,trans-Farnesyl diphosphate. Geranyl diphosphate + Isopentenyl diphosphate <=> Diphosphate + trans,trans-Farnesyl diphosphate (R02003, EC 2.5.1.10). Catalysed by geranylgeranyl diphosphate synthase, type I: J112_11655, J112_18205, J112_18285.
3. trans,trans-Farnesyl diphosphate + Isopentenyl diphosphate <=> Geranylgeranyl diphosphate. trans,trans-Farnesyl diphosphate + Isopentenyl diphosphate <=> Diphosphate + Geranylgeranyl diphosphate (R02061, EC 2.5.1.29). Catalysed by geranylgeranyl diphosphate synthase, type I: J112_11655, J112_18205, J112_18285.

## Ergothioneine biosynthesis, bacteria, histidine => ergothioneine (module M01062, complete in this genome)
1. L-Glutamate + L-Cysteine => gamma-L-Glutamyl-L-cysteine. ATP + L-Glutamate + L-Cysteine <=> ADP + Orthophosphate + gamma-L-Glutamyl-L-cysteine (R00894, EC 6.3.2.2). Catalysed by glutamate---cysteine ligase: J112_19905.
2. New starting compound: L-Histidine => Hercynine. L-Histidine + 3 S-Adenosyl-L-methionine + H+ <=> Hercynine + 3 S-Adenosyl-L-homocysteine (R01169, EC 2.1.1.44). Catalysed by L-histidine Nalpha-methyltransferase: J112_19890.
3. gamma-L-Glutamyl-L-cysteine + Hercynine => gamma-L-Glutamyl-S-(hercyn-2-yl)-L-cysteine S-oxide. Hercynine + gamma-L-Glutamyl-L-cysteine + Oxygen <=> gamma-L-Glutamyl-S-(hercyn-2-yl)-L-cysteine S-oxide + H2O (R11013, EC 1.14.99.50). Catalysed by gamma-glutamyl hercynylcysteine S-oxide synthase: J112_19900.
4. gamma-L-Glutamyl-S-(hercyn-2-yl)-L-cysteine S-oxide => S-(Hercyn-2-yl)-L-cysteine S-oxide. gamma-L-Glutamyl-S-(hercyn-2-yl)-L-cysteine S-oxide + H2O <=> S-(Hercyn-2-yl)-L-cysteine S-oxide + L-Glutamate (R11021, EC 3.5.1.118). Catalysed by gamma-glutamyl hercynylcysteine S-oxide hydrolase: J112_19895.
5. S-(Hercyn-2-yl)-L-cysteine S-oxide => Ergothioneine. S-(Hercyn-2-yl)-L-cysteine S-oxide + Reduced acceptor <=> Ergothioneine + Pyruvate + Ammonia + Acceptor (R11023, EC 4.4.1.36). Catalysed by hercynylcysteine S-oxide lyase: J112_19885.

## Cysteine biosynthesis, serine => cysteine (module M00021, complete in this genome)
1. L-Serine <=> O-Acetyl-L-serine. L-Serine + Acetyl-CoA <=> O-Acetyl-L-serine + CoA (R00586, EC 2.3.1.30). Catalysed by serine O-acetyltransferase: J112_12530.
2. O-Acetyl-L-serine + Hydrogen sulfide <=> L-Cysteine. O-Acetyl-L-serine + Hydrogen sulfide <=> L-Cysteine + Acetate (R00897, EC 2.5.1.47). Catalysed by cysteine synthase: J112_12525, J112_19800.

## Riboflavin biosynthesis, plants and bacteria, GTP => riboflavin/FMN/FAD (module M00125, partly present)
1. GTP <=> 2,5-Diamino-6-(5-phospho-D-ribosylamino)pyrimidin-4(3H)-one. GTP + 4 H2O <=> Formate + 2,5-Diamino-6-(5-phospho-D-ribosylamino)pyrimidin-4(3H)-one + 2 Orthophosphate (R00425, EC 3.5.4.25). Catalysed by 3,4-dihydroxy 2-butanone 4-phosphate synthase / GTP cyclohydrolase II: J112_07620, J112_10335.
2. 2,5-Diamino-6-(5-phospho-D-ribosylamino)pyrimidin-4(3H)-one <=> 5-Amino-6-(5'-phosphoribosylamino)uracil. 2,5-Diamino-6-(5-phospho-D-ribosylamino)pyrimidin-4(3H)-one + H2O <=> 5-Amino-6-(5'-phosphoribosylamino)uracil + Ammonia (R03459, EC 3.5.4.26). Catalysed by diaminohydroxyphosphoribosylaminopyrimidine deaminase / 5-amino-6-(5-phosphoribosylamino)uracil reductase: J112_07585.
3. 5-Amino-6-(5'-phosphoribosylamino)uracil <=> 5-Amino-6-(5'-phospho-D-ribitylamino)uracil. 5-Amino-6-(5'-phospho-D-ribitylamino)uracil + NADP+ <=> 5-Amino-6-(5'-phosphoribosylamino)uracil + NADPH + H+ (R03458, EC 1.1.1.193). Catalysed by diaminohydroxyphosphoribosylaminopyrimidine deaminase / 5-amino-6-(5-phosphoribosylamino)uracil reductase: J112_07585.
4. 5-Amino-6-(5'-phospho-D-ribitylamino)uracil <=> 5-Amino-6-(1-D-ribitylamino)uracil. Reaction R07280. No gene is listed for this step.
5. New starting compound: D-Ribulose 5-phosphate <=> L-3,4-Dihydroxybutan-2-one 4-phosphate. D-Ribulose 5-phosphate <=> L-3,4-Dihydroxybutan-2-one 4-phosphate + Formate (R07281, EC 4.1.99.12). Catalysed by 3,4-dihydroxy 2-butanone 4-phosphate synthase / GTP cyclohydrolase II: J112_07620, J112_10335.
6. 5-Amino-6-(1-D-ribitylamino)uracil + L-3,4-Dihydroxybutan-2-one 4-phosphate <=> 6,7-Dimethyl-8-(D-ribityl)lumazine. 5-Amino-6-(1-D-ribitylamino)uracil + L-3,4-Dihydroxybutan-2-one 4-phosphate <=> 6,7-Dimethyl-8-(D-ribityl)lumazine + 2 H2O + Orthophosphate (R04457, EC 2.5.1.78). Catalysed by 6,7-dimethyl-8-ribityllumazine synthase: ribH (J112_07625).
7. 6,7-Dimethyl-8-(D-ribityl)lumazine <=> Riboflavin. 2 6,7-Dimethyl-8-(D-ribityl)lumazine <=> Riboflavin + 5-Amino-6-(1-D-ribitylamino)uracil (R00066, EC 2.5.1.9). Catalysed by riboflavin synthase: J112_07600.
8. Riboflavin <=> FMN. ATP + Riboflavin <=> ADP + FMN (R00549, EC 2.7.1.26). Catalysed by riboflavin kinase / FMN adenylyltransferase: J112_14915.
9. FMN <=> FAD. ATP + FMN <=> Diphosphate + FAD (R00161, EC 2.7.7.2). Catalysed by riboflavin kinase / FMN adenylyltransferase: J112_14915.

## Menaquinone biosynthesis, chorismate (+ polyprenyl-PP) => menaquinol (module M00116, partly present)
1. Chorismate <=> Isochorismate (R01717, EC 5.4.4.2). Catalysed by isochorismate synthase: J112_17260.
2. Isochorismate <=> 2-Succinyl-5-enolpyruvyl-6-hydroxy-3-cyclohexene-1-carboxylate. Isochorismate + 2-Oxoglutarate <=> 2-Succinyl-5-enolpyruvyl-6-hydroxy-3-cyclohexene-1-carboxylate + CO2 (R08165, EC 2.2.1.9). Catalysed by 2-succinyl-5-enolpyruvyl-6-hydroxy-3-cyclohexene-1-carboxylate synthase: J112_02975.
3. 2-Succinyl-5-enolpyruvyl-6-hydroxy-3-cyclohexene-1-carboxylate <=> (1R,6R)-6-Hydroxy-2-succinylcyclohexa-2,4-diene-1-carboxylate. Reaction R08166. No gene is listed for this step.
4. (1R,6R)-6-Hydroxy-2-succinylcyclohexa-2,4-diene-1-carboxylate <=> 2-Succinylbenzoate. 2-Succinylbenzoate + H2O <=> (1R,6R)-6-Hydroxy-2-succinylcyclohexa-2,4-diene-1-carboxylate (R04031, EC 4.2.1.113). Catalysed by o-succinylbenzoate synthase: J112_02965.
5. 2-Succinylbenzoate <=> 2-Succinylbenzoyl-CoA. ATP + 2-Succinylbenzoate + CoA <=> AMP + Diphosphate + 2-Succinylbenzoyl-CoA (R04030, EC 6.2.1.26). Catalysed by o-succinylbenzoate---CoA ligase: J112_02905.
6. 2-Succinylbenzoyl-CoA <=> 1,4-Dihydroxy-2-naphthoyl-CoA. 2-Succinylbenzoyl-CoA <=> 1,4-Dihydroxy-2-naphthoyl-CoA + H2O (R07263, EC 4.1.3.36). Catalysed by naphthoate synthase: J112_02935.
7. 1,4-Dihydroxy-2-naphthoyl-CoA <=> 1,4-Dihydroxy-2-naphthoate. 1,4-Dihydroxy-2-naphthoyl-CoA + H2O <=> 1,4-Dihydroxy-2-naphthoate + CoA (R07262, EC 3.1.2.28). Catalysed by 1,4-dihydroxy-2-naphthoyl-CoA hydrolase: J112_09850.
8. 1,4-Dihydroxy-2-naphthoate + all-trans-Polyprenyl diphosphate <=> Demethylmenaquinol. all-trans-Polyprenyl diphosphate + 1,4-Dihydroxy-2-naphthoate <=> Demethylmenaquinol + Diphosphate + CO2 (R10757, EC 2.5.1.74). Catalysed by 1,4-dihydroxy-2-naphthoate polyprenyltransferase: J112_02860.
9. Demethylmenaquinol <=> Menaquinol. Demethylmenaquinol + S-Adenosyl-L-methionine <=> Menaquinol + S-Adenosyl-L-homocysteine (R09736, EC 2.1.1.163). Catalysed by demethylmenaquinone methyltransferase / 2-methoxy-6-polyprenyl-1,4-benzoquinol methylase: ubiE (J112_02990).

## Heme biosynthesis, plants and bacteria, glutamate => heme (module M00121, partly present)
1. L-Glutamate <=> L-Glutamyl-tRNA(Glu). tRNA(Glu) + L-Glutamate + ATP <=> L-Glutamyl-tRNA(Glu) + Diphosphate + AMP (R05578, EC 6.1.1.17). Catalysed by glutamyl-tRNA synthetase: gltX (J112_16015).
2. L-Glutamyl-tRNA(Glu) <=> (S)-4-Amino-5-oxopentanoate. Reaction R04109 (hemA), as in step 1 of module M00846.
3. (S)-4-Amino-5-oxopentanoate <=> 5-Aminolevulinate. Reaction R02272 (J112_02805), as in step 2 of module M00846.
4. 5-Aminolevulinate <=> Porphobilinogen. Reaction R00036 (J112_02740), as in step 3 of module M00846.
5. Porphobilinogen <=> Hydroxymethylbilane. Reaction R00084 (hemC), as in step 4 of module M00846.
6. Hydroxymethylbilane <=> Uroporphyrinogen III. Reaction R03165 (J112_01400, J112_02735), as in step 5 of module M00846.
7. Uroporphyrinogen III <=> Coproporphyrinogen III. Uroporphyrinogen III <=> Coproporphyrinogen III + 4 CO2 (R03197, EC 4.1.1.37). Catalysed by uroporphyrinogen decarboxylase: hemE (J112_14355).
8. Coproporphyrinogen III <=> Protoporphyrinogen IX. Reaction R03220 or R06895. No gene is listed for this step.
9. Protoporphyrinogen IX => Protoporphyrin. Reaction R03222 or R09489 or R12605. No gene is listed for this step.
10. Protoporphyrin <=> Heme. Protoporphyrin + Fe2+ <=> Heme + 2 H+ (R00310, EC 4.98.1.1). Catalysed by protoporphyrin/coproporphyrin ferrochelatase: hemH (J112_07975).

## Lysine biosynthesis, DAP aminotransferase pathway, aspartate => lysine (module M00527, partly present)
1. L-Aspartate <=> 4-Phospho-L-aspartate. Reaction R00480 (J112_19935), as in step 1 of module M00018.
2. 4-Phospho-L-aspartate <=> L-Aspartate 4-semialdehyde. Reaction R02291 (J112_19930), as in step 2 of module M00018.
3. L-Aspartate 4-semialdehyde <=> (2S,4S)-4-Hydroxy-2,3,4,5-tetrahydrodipicolinate. L-Aspartate 4-semialdehyde + Pyruvate <=> (2S,4S)-4-Hydroxy-2,3,4,5-tetrahydrodipicolinate + H2O (R10147, EC 4.3.3.7). Catalysed by 4-hydroxy-tetrahydrodipicolinate synthase: J112_14750.
4. (2S,4S)-4-Hydroxy-2,3,4,5-tetrahydrodipicolinate <=> 2,3,4,5-Tetrahydrodipicolinate. 2,3,4,5-Tetrahydrodipicolinate + NAD+ + H2O <=> (2S,4S)-4-Hydroxy-2,3,4,5-tetrahydrodipicolinate + NADH + H+ (R04198, EC 1.17.1.8). Catalysed by 4-hydroxy-tetrahydrodipicolinate reductase: J112_14850. Alternatively: 2,3,4,5-Tetrahydrodipicolinate + NADP+ + H2O <=> (2S,4S)-4-Hydroxy-2,3,4,5-tetrahydrodipicolinate + NADPH + H+ (R04199, EC 1.17.1.8). Catalysed by 4-hydroxy-tetrahydrodipicolinate reductase: J112_14850.
5. 2,3,4,5-Tetrahydrodipicolinate <=> LL-2,6-Diaminoheptanedioate. Reaction R07613. No gene is listed for this step.
6. LL-2,6-Diaminoheptanedioate <=> meso-2,6-Diaminoheptanedioate (R02735, EC 5.1.1.7). Catalysed by diaminopimelate epimerase: dapF (J112_14605).
7. meso-2,6-Diaminoheptanedioate <=> L-Lysine. meso-2,6-Diaminoheptanedioate <=> L-Lysine + CO2 (R00451, EC 4.1.1.20). Catalysed by diaminopimelate decarboxylase: J112_06965.

## Shikimate pathway, phosphoenolpyruvate + erythrose-4P => chorismate (module M00022, partly present)
1. Phosphoenolpyruvate + D-Erythrose 4-phosphate <=> 2-Dehydro-3-deoxy-D-arabino-heptonate 7-phosphate. Phosphoenolpyruvate + D-Erythrose 4-phosphate + H2O <=> 2-Dehydro-3-deoxy-D-arabino-heptonate 7-phosphate + Orthophosphate (R01826, EC 2.5.1.54). Catalysed by 3-deoxy-7-phosphoheptulonate synthase: J112_11680.
2. 2-Dehydro-3-deoxy-D-arabino-heptonate 7-phosphate <=> 3-Dehydroquinate. 2-Dehydro-3-deoxy-D-arabino-heptonate 7-phosphate <=> 3-Dehydroquinate + Orthophosphate (R03083, EC 4.2.3.4). Catalysed by 3-dehydroquinate synthase: aroB (J112_13625).
3. 3-Dehydroquinate <=> 3-Dehydroshikimate. 3-Dehydroquinate <=> 3-Dehydroshikimate + H2O (R03084, EC 4.2.1.10). Catalysed by 3-dehydroquinate dehydratase II: J112_13620.
4. 3-Dehydroshikimate <=> Shikimate. Reaction R02413. No gene is listed for this step.
5. Shikimate <=> Shikimate 3-phosphate. ATP + Shikimate <=> ADP + Shikimate 3-phosphate (R02412, EC 2.7.1.71). Catalysed by shikimate kinase: aroK (J112_13630).
6. Shikimate 3-phosphate <=> 5-O-(1-Carboxyvinyl)-3-phosphoshikimate. Phosphoenolpyruvate + Shikimate 3-phosphate <=> Orthophosphate + 5-O-(1-Carboxyvinyl)-3-phosphoshikimate (R03460, EC 2.5.1.19). Catalysed by 3-phosphoshikimate 1-carboxyvinyltransferase: J112_17350.
7. 5-O-(1-Carboxyvinyl)-3-phosphoshikimate <=> Chorismate. 5-O-(1-Carboxyvinyl)-3-phosphoshikimate <=> Chorismate + Orthophosphate (R01714, EC 4.2.3.5). Catalysed by chorismate synthase: J112_13635.

## Tryptophan biosynthesis, chorismate => tryptophan (module M00023, partly present)
1. Chorismate <=> Anthranilate. Chorismate + Ammonia <=> Anthranilate + Pyruvate + H2O (R00985, EC 4.1.3.27). Catalysed by anthranilate synthase component I: J112_08615. Alternatively: Chorismate + L-Glutamine <=> Anthranilate + Pyruvate + L-Glutamate (R00986, EC 4.1.3.27). Catalysed by anthranilate synthase component I: J112_08615.
2. Anthranilate <=> N-(5-Phospho-D-ribosyl)anthranilate. N-(5-Phospho-D-ribosyl)anthranilate + Diphosphate <=> Anthranilate + 5-Phospho-alpha-D-ribose 1-diphosphate (R01073, EC 2.4.2.18). Catalysed by anthranilate phosphoribosyltransferase: trpD (J112_11760).
3. N-(5-Phospho-D-ribosyl)anthranilate <=> 1-(2-Carboxyphenylamino)-1-deoxy-D-ribulose 5-phosphate (R03509, EC 5.3.1.24). Catalysed by phosphoribosyl isomerase A: J112_08585.
4. 1-(2-Carboxyphenylamino)-1-deoxy-D-ribulose 5-phosphate <=> Indoleglycerol phosphate. 1-(2-Carboxyphenylamino)-1-deoxy-D-ribulose 5-phosphate <=> Indoleglycerol phosphate + CO2 + H2O (R03508, EC 4.1.1.48). Catalysed by indole-3-glycerol phosphate synthase: trpC (J112_08625).
